output_pathwaytools_UTI89 (PaulineGHG/aucomana): pederin biosynthesis
Organism: an organism or community that the file does not name
3 reactions and 3 genes.

- malonyl-CoA + a holo [PedD acyl-carrier protein] → CoA + a malonyl-[PedD acyl-carrier protein] in the cytosol. putative transacylase, encoded by (UTI89_C1217) or (UTI89_C2217).
- malonyl-CoA + a holo [PedN acyl-carrier protein] → CoA + a malonyl[PedN acyl-carrier protein] in the cytosol. putative transacylase, encoded by (UTI89_C1217) or (UTI89_C2217).
- a malonyl[PedN acyl-carrier protein] + H+ → an acetyl-[PedN acyl-carrier protein] + CO2 in the cytosol. bifunctional beta-ketoacyl-ACP synthase I/malonyl-ACP decarboxylase, encoded by UTI89_C2608.